Fatty acid degradation in Salmonella enterica subsp. enterica serovar Typhimurium str. 798
Subsystem of Path2Models BMID000000141244, a genome-scale metabolic model of Salmonella enterica subsp. enterica serovar Typhimurium str. 798. It holds 33 reactions and 15 genes.
The model assigns no subsystems; reactions are grouped by the KEGG pathway of their KEGG reaction, so a group may be only a fragment of its pathway. Arrows are two-way because the pipeline did not curate directions.

reaction | equation | compartment | EC | gene rule | PMID
MNXR54966_i: Palmitoyl-CoA:oxygen 2-oxidoreductase | H(+) + palmitoyl-CoA + FAD <=> H(+) + FADH2 + (E)-hexadec-2-enoyl-CoA | intracellular | 1.3.3.6, 1.3.8.7, 1.3.8.8, 1.3.8.9, 1.3.99.-, 1.3.99.13, 1.3.99.3 | UMN798_0339 | -
MNXR1871_i: (S)-3-Hydroxyhexadecanoyl-CoA hydro-lyase | H2O + (E)-hexadec-2-enoyl-CoA <=> (S)-3-hydroxypalmitoyl-CoA | intracellular | 4.2.1.17, 4.2.1.74 | UMN798_2576 or UMN798_4321 | -
MNXR2906_i: (S)-3-Hydroxyhexadecanoyl-CoA:NAD+ oxidoreductase | H(+) + NADH(2-) + 3-oxopalmitoyl-CoA(4-) <=> NAD(+) + (S)-3-hydroxypalmitoyl-CoA | intracellular | 1.1.1.211, 1.1.1.35 | UMN798_2576 or UMN798_4321 | -
MNXR2899_i: (S)-3-Hydroxybutanoyl-CoA:NAD+ oxidoreductase | H(+) + NADH(2-) + acetoacetyl-CoA(4-) <=> (S)-3-hydroxybutanoyl-CoA(4-) + NAD(+) | intracellular | 1.1.1.157, 1.1.1.211, 1.1.1.35 | UMN798_2576 or UMN798_4321 | -
MNXR1863_i: (S)-3-Hydroxybutanoyl-CoA hydro-lyase | H2O + crotonoyl-CoA(4-) <=> (S)-3-hydroxybutanoyl-CoA(4-) | intracellular | 4.2.1.-, 4.2.1.116, 4.2.1.17, 4.2.1.55 | UMN798_2576 or UMN798_4321 | -
MNXR6494_i: (S)-3-Hydroxybutanoyl-CoA 3-epimerase | (R)-3-hydroxybutanoyl-CoA(4-) <=> (S)-3-hydroxybutanoyl-CoA(4-) | intracellular | 5.1.2.3 | UMN798_2576 or UMN798_4321 | -
MNXR2901_i: (S)-hydroxyhexanoyl-CoA:NAD+ oxidoreductase | H(+) + NADH(2-) + 3-oxohexanoyl-CoA <=> (S)-3-hydroxyhexanoyl-CoA + NAD(+) | intracellular | 1.1.1.211, 1.1.1.35 | UMN798_2576 or UMN798_4321 | -
MNXR1866_i: (S)-Hydroxyhexanoyl-CoA hydro-lyase | H2O + trans-hex-2-enoyl-CoA <=> (S)-3-hydroxyhexanoyl-CoA | intracellular | 4.2.1.-, 4.2.1.17, 4.2.1.74 | UMN798_2576 or UMN798_4321 | -
MNXR2902_i: (S)-hydroxyoctanoyl-CoA:NAD+ oxidoreductase | H(+) + NADH(2-) + 3-oxooctanoyl-CoA <=> (S)-3-hydroxyoctanoyl-CoA + NAD(+) | intracellular | 1.1.1.211, 1.1.1.35 | UMN798_2576 or UMN798_4321 | -
MNXR1867_i: (S)-Hydroxyoctanoyl-CoA hydro-lyase | H2O + trans-oct-2-enoyl-CoA <=> (S)-3-hydroxyoctanoyl-CoA | intracellular | 4.2.1.17, 4.2.1.74 | UMN798_2576 or UMN798_4321 | -
MNXR2903_i: (S)-hydroxydecanoyl-CoA:NAD+ oxidoreductase | H(+) + NADH(2-) + 3-oxodecanoyl-CoA <=> (S)-3-hydroxydecanoyl-CoA + NAD(+) | intracellular | 1.1.1.211, 1.1.1.35 | UMN798_2576 or UMN798_4321 | -
MNXR1868_i: (S)-Hydroxydecanoyl-CoA hydro-lyase | H2O + trans-dec-2-enoyl-CoA <=> (S)-3-hydroxydecanoyl-CoA | intracellular | 4.2.1.17, 4.2.1.74 | UMN798_2576 or UMN798_4321 | -
MNXR2904_i: (S)-3-hydroxydodecanoyl-CoA:NAD+ oxidoreductase | H(+) + NADH(2-) + 3-oxolauroyl-CoA <=> (S)-3-hydroxylauroyl-CoA + NAD(+) | intracellular | 1.1.1.211, 1.1.1.35 | UMN798_2576 or UMN798_4321 | -
MNXR1869_i: (S)-3-Hydroxydodecanoyl-CoA hydro-lyase | H2O + trans-dodec-2-enoyl-CoA(4-) <=> (S)-3-hydroxylauroyl-CoA | intracellular | 4.2.1.17, 4.2.1.74 | UMN798_2576 or UMN798_4321 | -
MNXR5765_i: primary_alcohol:NAD+ oxidoreductase | H(+) + NADH(2-) + aldehyde <=> NAD(+) + a primary alcohol | intracellular | 1.1.1.1, 1.1.1.71 | UMN798_1641 or UMN798_1704 or UMN798_1841 or MetaCyc_GH9O_1491_MONOMER or MetaCyc_GH9O_1728_MONOMER or MetaCyc_GH9O_2684_MONOMER | -
MNXR2905_i: (S)-3-Hydroxytetradecanoyl-CoA:NAD+ oxidoreductase | H(+) + NADH(2-) + 3-oxotetradecanoyl-CoA <=> (S)-3-hydroxytetradecanoyl-CoA + NAD(+) | intracellular | 1.1.1.211, 1.1.1.35 | UMN798_2576 or UMN798_4321 | -
MNXR1870_i: (S)-3-Hydroxytetradecanoyl-CoA hydro-lyase | H2O + trans-tetradec-2-enoyl-CoA <=> (S)-3-hydroxytetradecanoyl-CoA | intracellular | 4.2.1.17, 4.2.1.74 | UMN798_2576 or UMN798_4321 | -
MNXR54963_i: Decanoyl-CoA:(acceptor) 2,3-oxidoreductase | H(+) + FADH2 + trans-dec-2-enoyl-CoA <=> H(+) + decanoyl-CoA + FAD | intracellular | 1.3.3.6, 1.3.8.7, 1.3.8.8, 1.3.99.-, 1.3.99.13, 1.3.99.3 | UMN798_0339 | -
MNXR346_i: Decanoyl-CoA:acetyl-CoA C-acyltransferase | CoA + 3-oxolauroyl-CoA <=> acetyl-CoA(4-) + decanoyl-CoA | intracellular | 2.3.1.155, 2.3.1.16, 2.3.1.9 | UMN798_2577 | -
MNXR343_i: butanoyl-CoA:acetyl-CoA C-butanoyltransferase | CoA + 3-oxohexanoyl-CoA <=> acetyl-CoA(4-) + butanoyl-CoA | intracellular | 2.3.1.155, 2.3.1.16, 2.3.1.9 | UMN798_3282 or UMN798_2577 | -
MNXR344_i: Hexanoyl-CoA:acetyl-CoA C-acyltransferase | CoA + 3-oxooctanoyl-CoA <=> acetyl-CoA(4-) + hexanoyl-CoA | intracellular | 2.3.1.155, 2.3.1.16, 2.3.1.9 | UMN798_2577 | -
MNXR345_i: Octanoyl-CoA:acetyl-CoA C-acyltransferase | CoA + 3-oxodecanoyl-CoA <=> acetyl-CoA(4-) + octanoyl-CoA(4-) | intracellular | 2.3.1.155, 2.3.1.16, 2.3.1.9 | UMN798_2577 | -
MNXR347_i: Lauroyl-CoA:acetyl-CoA C-acyltransferase | CoA + 3-oxotetradecanoyl-CoA <=> acetyl-CoA(4-) + lauroyl-CoA(4-) | intracellular | 2.3.1.155, 2.3.1.16, 2.3.1.9 | UMN798_2577 | -
MNXR348_i: myristoyl-CoA:acetylCoA C-myristoyltransferase | CoA + 3-oxopalmitoyl-CoA(4-) <=> acetyl-CoA(4-) + myristoyl-CoA(4-) | intracellular | 2.3.1.155, 2.3.1.16, 2.3.1.9 | UMN798_2577 | -
MNXR341_i: Acetyl-CoA:acetyl-CoA C-acetyltransferase | CoA + acetoacetyl-CoA(4-) <=> 2 acetyl-CoA(4-) | intracellular | 2.3.1.16, 2.3.1.9 | UMN798_3282 | -
MNXR54965_i: Tetradecanoyl-CoA:(acceptor) 2,3-oxidoreductase | H(+) + myristoyl-CoA(4-) + FAD <=> H(+) + FADH2 + trans-tetradec-2-enoyl-CoA | intracellular | 1.3.3.6, 1.3.8.7, 1.3.8.8, 1.3.8.9, 1.3.99.-, 1.3.99.13, 1.3.99.3 | UMN798_0339 | -
MNXR54964_i: Lauroyl-CoA:(acceptor) 2,3-oxidoreductase | H(+) + lauroyl-CoA(4-) + FAD <=> H(+) + FADH2 + trans-dodec-2-enoyl-CoA(4-) | intracellular | 1.3.3.6, 1.3.8.7, 1.3.8.8, 1.3.99.-, 1.3.99.13, 1.3.99.3 | UMN798_0339 | -
MNXR54962_i: Octanoyl-CoA:oxygen 2-oxidoreductase | H(+) + octanoyl-CoA(4-) + FAD <=> H(+) + FADH2 + trans-oct-2-enoyl-CoA | intracellular | 1.3.3.6, 1.3.8.7, 1.3.8.8, 1.3.99.-, 1.3.99.13, 1.3.99.3 | UMN798_0339 | -
MNXR54961_i: Hexanoyl-CoA:(acceptor) 2,3-oxidoreductase | H(+) + FADH2 + trans-hex-2-enoyl-CoA <=> H(+) + hexanoyl-CoA + FAD | intracellular | 1.3.3.6, 1.3.8.1, 1.3.8.7, 1.3.8.8, 1.3.99.-, 1.3.99.13, 1.3.99.2, 1.3.99.3 | UMN798_0339 | -
MNXR54960_i: Butanoyl-CoA:oxygen 2-oxidoreductase | H(+) + crotonoyl-CoA(4-) + FADH2 <=> H(+) + butanoyl-CoA + FAD | intracellular | 1.3.3.6, 1.3.8.1, 1.3.8.7, 1.3.99.-, 1.3.99.2, 1.3.99.3 | UMN798_0339 | -
MNXR59248_i: Long-chain-fatty-acid:[acyl-carrier-protein] ligase (AMP-forming) | ATP + oleate + holo-[acyl-carrier protein] <=> diphosphate(3-) + AMP + acyl-[acyl-carrier protein] | intracellular | 6.2.1.20 | UMN798_3270 or MetaCyc_GH9O_3736_MONOMER | -
MNXR2003_i: Palmitate:CoA ligase (AMP-forming) | diphosphate(3-) + AMP + palmitoyl-CoA <=> palmitate + CoA + ATP | intracellular | 6.2.1.12, 6.2.1.3 | UMN798_1914 or MetaCyc_GH9O_1395_MONOMER | -
MNXR41664_i: cis,cis-3,6-Dodecadienoyl-CoA delta3-cis-delta2-trans-isomerase | trans,cis-Lauro-2,6-dienoyl-CoA <=> cis,cis-3,6-Dodecadienoyl-CoA | intracellular | 5.3.3.8 | UMN798_2576 or UMN798_4321 | -